Pantothenate and CoA biosynthesis in an organism or community that the file does not name
Subsystem of bin24.fa_assembly.RAST.mdl (vicru93/Community-scale-metabolic-modelling-in-AD), a genome-scale metabolic model of an organism or community that the file does not name. It holds 7 reactions and 6 genes.
The model file names no subsystems; reactions are grouped by the subsystem or pathway that their identifiers have in BiGG, VMH, KEGG or MetaCyc, so a group may be only a fragment of its pathway.

1. CoA:apo-[acyl-carrier-protein] pantetheinephosphotransferase, EC 2.7.8.-, 2.7.8.7
   CoA + apo-ACP ⇌ Adenosine 3-5-bisphosphate + ACP  (cytosol)
   Genes: bin24.fa_assembly.RAST.CDS.443 and bin24.fa_assembly.RAST.CDS.443_mRNA
   Rhea 12071; KEGG R01625; MetaNetX MNXR95403, MNXR107095

2. ATP:pantothenate 4'-phosphotransferase, EC 2.7.1.33
   ATP + PAN → ADP + H+ + 4-phosphopantothenate  (cytosol)
   Genes: bin24.fa_assembly.RAST.CDS.888_mRNA and bin24.fa_assembly.RAST.CDS.888
   Rhea 16374, 16376; KEGG R03018; MetaNetX MNXR139165, MNXR103050

3. ATP:pantothenate 4'-phosphotransferase, EC 2.7.1.33, 2.7.1.34
   ATP + Pantetheine → ADP + H+ + Phosphopantetheine  (cytosol)
   Genes: bin24.fa_assembly.RAST.CDS.888_mRNA and bin24.fa_assembly.RAST.CDS.888
   Rhea 22475; KEGG R02971; MetaNetX MNXR141971, MNXR95885

4. ATP:pantetheine-4'-phosphate adenylyltransferase, EC 2.7.7.3
   ATP + Phosphopantetheine → PPi + Dephospho-CoA  (cytosol)
   Genes: bin24.fa_assembly.RAST.CDS.225_mRNA and bin24.fa_assembly.RAST.CDS.225
   Rhea 19804, 19802; KEGG R03035; MetaNetX MNXR95892, MNXR141973

5. pyruvate:pyruvate acetaldehydetransferase (decarboxylating), EC 2.2.1.6
   2 Pyruvate + H+ → ALCTT + CO2  (cytosol)
   Rhea 25250, 20504; KEGG R00006; MetaNetX MNXR106335

6. 2,3-Dihydroxy-3-methylbutanoate:NADP+ oxidoreductase (isomerizing), EC 1.1.1.86
   NADPH + H+ + ALCTT → NADP + 2,3-Dihydroxy-isovalerate  (cytosol)
   KEGG R03051; MetaNetX MNXR107913

7. 2,3-Dihydroxy-3-methylbutanoate hydro-lyase, EC 4.2.1.9
   2,3-Dihydroxy-isovalerate → H2O + 3-Methyl-2-oxobutanoate  (cytosol)
   Rhea 20939, 24810; KEGG R01209; MetaNetX MNXR106867

Genes: bin24.fa_assembly.RAST.CDS.225_mRNA, bin24.fa_assembly.RAST.CDS.225, bin24.fa_assembly.RAST.CDS.443, bin24.fa_assembly.RAST.CDS.443_mRNA, bin24.fa_assembly.RAST.CDS.888_mRNA, bin24.fa_assembly.RAST.CDS.888